Pentose and glucuronate interconversions in Rubrivivax gelatinosus (strain NBRC 100245 / IL144)
Subsystem of Path2Models BMID000000141363, a genome-scale metabolic model of Rubrivivax gelatinosus (strain NBRC 100245 / IL144). It holds 6 reactions and 6 genes.
The model assigns no subsystems; reactions are grouped by the KEGG pathway of their KEGG reaction, so a group may be only a fragment of its pathway. Arrows are two-way because the pipeline did not curate directions.

reaction | equation | compartment | EC | gene rule | PMID
D-Ribulose-5-phosphate 3-epimerase | D-xylulose 5-phosphate(2-) <=> D-ribulose 5-phosphate(2-) | intracellular | 5.1.3.1 | RGE_02940 | -
ATP:D-xylulose 5-phosphotransferase | H(+) + D-xylulose 5-phosphate(2-) + ADP <=> ATP + D-Xylulose | intracellular | 2.7.1.17 | RGE_11160 | -
UTP:alpha-D-glucose-1-phosphate uridylyltransferase | H(+) + diphosphate(3-) + UDP-D-glucose(2-) <=> H(+) + UTP (3-) + alpha-D-glucose 1-phosphate(2-) | intracellular | 2.7.7.9 | RGE_33980 | -
UDP-glucose:NAD+ 6-oxidoreductase | H2O + UDP-D-glucose(2-) + 2 NAD(+) <=> 3 H(+) + 2 NADH(2-) + UDP-alpha-D-glucuronate(3-) | intracellular | 1.1.1.22 | RGE_10850 | -
5-Dehydro-4-deoxy-D-glucuronate ketol-isomerase | 5-dehydro-4-deoxy-D-glucuronate <=> 3-deoxy-D-glycero-hexo-2,5-diulosonate | intracellular | 5.3.1.17 | RGE_05460 | -
2,5-dioxopentanoate:NADP+ 5-oxidoreductase | H2O + NADP(+) + 2,5-dioxopentanoate <=> 2 H(+) + 2-oxoglutarate + NADPH | intracellular | 1.2.1.-, 1.2.1.26, 1.2.1.3 | RGE_35630 | -